One subsystem of Bacillus_subtilis_subsp._subtilis_str._168_SEED_model (yw595/SEED), a genome-scale metabolic model of Bacillus subtilis subsp. subtilis str. 168: 7 reactions and 8 genes.

reaction | equation | compartment | EC | gene rule | PMID
Phosphoenolpyruvate:D-erythrose-4-phosphate | H2O + Phosphoenolpyruvate + D-Erythrose4-phosphate → Phosphate + H+ + DAHP | cytosol | 4.1.2.15 | peg.2978 | -
2-Dehydro-3-deoxy-D-arabino-heptonate 7-phosphate phosphate-lyase | DAHP → Phosphate + H+ + 5-Dehydroquinate | cytosol | 4.2.3.4 | peg.2274 | -
3-Dehydroquinate hydro-lyase | 5-Dehydroquinate → H2O + 3-Dehydroshikimate | cytosol | 4.2.1.10 | (peg.2312) or (peg.2451) | -
Shikimate:NADP+ 5-oxidoreductase | NADP + Shikimate ⇌ NADPH + H+ + 3-Dehydroshikimate | cytosol | 1.1.1.282 | peg.2569 | -
ATP:shikimate 3-phosphotransferase | ATP + Shikimate ⇌ ADP + 3-phosphoshikimate | cytosol | 2.7.1.71 | peg.316 | -
Phosphoenolpyruvate:3-phosphoshikimate | Phosphoenolpyruvate + 3-phosphoshikimate ⇌ Phosphate + H+ + 5-O--1-Carboxyvinyl-3-phosphoshikimate | cytosol | 2.5.1.19 | peg.2264 | -
5-O-(1-Carboxyvinyl)-3-phosphoshikimate phosphate-lyase | 5-O--1-Carboxyvinyl-3-phosphoshikimate → Phosphate + H+ + Chorismate | cytosol | 4.2.3.5 | peg.2275 | -

Subsystem: Common Pathway For Synthesis of Aromatic Compounds (DAHP synthase to chorismate)